1403338.3 (emmamglass/Bacterial_Pathogens_GENRE_Database): One carbon pool by folate
Organism: Porphyromonas gingivalis A7A1-28
15 reactions and 11 genes.
The model file names no subsystems; reactions are grouped by the subsystem or pathway that their identifiers have in BiGG, VMH, KEGG or MetaCyc, so a group may be only a fragment of its pathway.
Identifiers like pgt:PGTDC60_0119 are KEGG genes, often of other species, which seem to stand in for this genome's matching genes.

- ATP + 5-Formyltetrahydrofolate → 5-10-Methenyltetrahydrofolate + ADP + Phosphate in the cytosol. 5-Formyltetrahydrofolate Cyclo-Ligase (EC 6.3.3.2), encoded by pgt:PGTDC60_0119.
- H+ + 10-Formyltetrahydrofolate ⇌ H2O + 5-10-Methenyltetrahydrofolate in the cytosol. Methenyltetrahydrofolate Cyclohydrolase (EC 3.5.4.9), encoded by pgi:PG_1116.
- NADPH + 5-10-Methenyltetrahydrofolate ⇌ NADP + 5-10-Methylenetetrahydrofolate in the cytosol. Methylenetetrahydrofolate Dehydrogenase (Nadp+) (EC 1.5.1.5), encoded by pgi:PG_1116.
- 2 H+ + Tetrahydrofolate + N-Formyl-GAR ⇌ GAR + H2O + 5-10-Methenyltetrahydrofolate in the cytosol. N2-Formyl-N1-(5-phospho-D-ribosyl)glycinamide formyltransferase (EC 2.1.2.2), encoded by pgn:PGN_1706.
- 5-Formiminotetrahydrofolate + 2 H+ ⇌ NH3 + 5-10-Methenyltetrahydrofolate in the cytosol. 5-Formiminotetrahydrofolate ammonia-lyase (cyclizing) (EC 4.3.1.4), encoded by mgk:FSB76_22990.
- H+ + 5-Formyltetrahydrofolate → H2O + 5-10-Methenyltetrahydrofolate in the cytosol. RXN-6321 (EC 2.1.2.10), encoded by pgi:PG_1559.
- L-Glutamate + 5-Formyltetrahydrofolate → N-Formyl-L-glutamate + H+ + Tetrahydrofolate in the cytosol. 5-Formyltetrahydrofolate:L-glutamate N-formiminotransferase (EC 2.1.2.5), encoded by mgk:FSB76_22990 or pgn:PGN_1633.
- Folate + 2 NADPH + 2 H+ ⇌ 2 NADP + Tetrahydrofolate in the cytosol. 5,6,7,8-Tetrahydrofolate:Nadp+ Oxidoreductase (EC 1.5.1.3), encoded by pgt:PGTDC60_2222.
- NADP + Tetrahydrofolate ⇌ NADPH + H+ + Dihydrofolate in the cytosol. 5,6,7,8-tetrahydrofolate:NADP+ oxidoreductase (EC 1.5.1.3), encoded by pgt:PGTDC60_2222.
- Dihydrofolate + NAD ⇌ NADH + H+ + Folate in the cytosol. Dihydrofolate:NAD+ oxidoreductase (EC 1.5.1.3), encoded by pgt:PGTDC60_2222.
- 2 NAD + Tetrahydrofolate ⇌ 2 NADH + 2 H+ + Folate in the cytosol. 5,6,7,8-Tetrahydrofolate:NAD+ oxidoreductase (EC 1.5.1.3), encoded by pgt:PGTDC60_2222.
- NADP + Dihydrofolate ⇌ NADPH + H+ + Folate in the cytosol. Dihydrofolate:NADP+ oxidoreductase (EC 1.5.1.3), encoded by pgt:PGTDC60_2222.
- NADH + H+ + Dihydrofolate ⇌ NAD + Tetrahydrofolate in the cytosol. 5,6,7,8-Tetrahydrofolate:NAD+ oxidoreductase (EC 1.5.1.3), encoded by pgt:PGTDC60_2222.
- L-Methionyl-tRNA + 10-Formyltetrahydrofolate ⇌ N-Formylmethionyl-tRNA + H+ + Tetrahydrofolate in the cytosol. 10-Formyltetrahydrofolate:L-methionyl-tRNA N-formyltransferase (EC 2.1.2.9), encoded by pgi:PG_2023 or thep:DYI95_004580.
- ATP + Formate + Tetrahydrofolate ⇌ ADP + Phosphate + 10-Formyltetrahydrofolate in the cytosol. Formate--Tetrahydrofolate Ligase (EC 6.3.4.3), encoded by pgi:PG_1321 or asac:ATHSA_0965.